One subsystem of GCA_900447045.1 (dienerlab/2026_strain_course), a genome-scale metabolic model of an organism or community that the file does not name: 3 reactions and 19 genes.

1. ATP phosphohydrolase (protein-secreting), EC 7.1.2.2
   H2O + ATP => Phosphate + H+ + ADP  (cytosol)
   Genes: UAWH01000005_1_245 or UAWH01000005_1_546 or UAWH01000014_1_1110 or UAWH01000014_1_349 or UAWH01000014_1_737
   KEGG R00086; MetaNetX MNXR96131

2. xenobiotic-transporting ATPase, EC 7.6.2.2
   H2O [cytosol] + ATP [cytosol] + Puromycin [cytosol] => Phosphate [cytosol] + H+ [cytosol] + ADP [cytosol] + Puromycin [extracellular space]
   Genes: UAWH01000005_1_598 or UAWH01000005_1_599 or UAWH01000005_1_856 or UAWH01000005_1_862 or UAWH01000005_1_863 or UAWH01000005_1_873 or UAWH01000005_1_874 or UAWH01000014_1_117 or UAWH01000014_1_118 or UAWH01000014_1_293 or UAWH01000015_1_100 or UAWH01000015_1_181 or UAWH01000015_1_239 or UAWH01000015_1_240

3. Clavulanate-exporting ATPase, EC 7.6.2.2
   H2O [cytosol] + ATP [cytosol] + Clavulanate [cytosol] => Phosphate [cytosol] + H+ [cytosol] + ADP [cytosol] + Clavulanate [extracellular space]
   Genes: UAWH01000005_1_598 or UAWH01000005_1_599 or UAWH01000005_1_856 or UAWH01000005_1_862 or UAWH01000005_1_863 or UAWH01000005_1_873 or UAWH01000005_1_874 or UAWH01000014_1_117 or UAWH01000014_1_118 or UAWH01000014_1_293 or UAWH01000015_1_100 or UAWH01000015_1_181 or UAWH01000015_1_239 or UAWH01000015_1_240

Subsystem: oleandomycin activation/inactivation